Pathway: Biosynthesis of unsaturated fatty acids - Hymenobacter sp. BT18
KEGG pathway hrs01040
Organism: Hymenobacter sp. BT18 (Prokaryotes > Bacteria > Bacteroidota > Hymenobacter)
Projected from a reference pathway through KEGG orthologs, so not all of it need apply to this organism.
Class: Metabolism > Lipid metabolism

Reactions:
* Palmitoyl-CoA => Hexadecanoic acid. Palmitoyl-CoA + H2O <=> CoA + Hexadecanoic acid (R01274, EC 3.1.2.2, 3.1.2.-). Catalysed by acyl-CoA thioesterase I: HER32_10720.
* Octadecanoyl-[acyl-carrier protein] => Oleoyl-[acyl-carrier protein]. Octadecanoyl-[acyl-carrier protein] + 2 Reduced ferredoxin + Oxygen + 2 H+ <=> Oleoyl-[acyl-carrier protein] + 2 Oxidized ferredoxin + 2 H2O (R03370, EC 1.14.19.2). Catalysed by acyl-[acyl-carrier protein] desaturase: HER32_19175.
* Stearoyl-CoA => Oleoyl-CoA. Stearoyl-CoA + 2 Ferrocytochrome b5 + Oxygen + 2 H+ <=> Oleoyl-CoA + 2 Ferricytochrome b5 + 2 H2O (R02222, EC 1.14.19.1). Catalysed by stearoyl-CoA desaturase (Delta-9 desaturase): HER32_06180.
* Palmitoyl-CoA => Palmitoleoyl-CoA. Palmitoyl-CoA + 2 Ferrocytochrome b5 + Oxygen + 2 H+ <=> Palmitoleoyl-CoA + 2 Ferricytochrome b5 + 2 H2O (R12173, EC 1.14.19.1). Catalysed by stearoyl-CoA desaturase (Delta-9 desaturase): HER32_06180.
